One subsystem of 978 (emmaatlls/git_repository_emma), a genome-scale metabolic model of an organism or community that the file does not name: 3 reactions and 4 genes.
The model file names no subsystems; reactions are grouped by the subsystem or pathway that their identifiers have in BiGG, VMH, KEGG or MetaCyc, so a group may be only a fragment of its pathway.

reaction | equation | compartment | EC | gene rule | PMID
Menaquinol oxidase  71 protons | 2 H+ [cytosol] + Menaquinol 7 [cytosol] + 0.5 O2 [cytosol] -> H2O [cytosol] + 2 H+ [extracellular space] + Menaquinone 7 [cytosol] | several | - | JMOCGI_01954 or JMOCGI_01955 or (JMOCGI_01390 and JMOCGI_01954) | -
FMN reductase  NADPH dependent | FMN C17H19N4O9P + H+ + NADPH -> Flavin mononucleotide reduced C17H21N4O9P + NADP+ | cytosol | - | - | -
Nitrate reductase | 2 H+ [cytosol] + Menaquinol 7 [cytosol] + Nitrate [cytosol] -> H2O [cytosol] + 2 H+ [extracellular space] + Menaquinone 7 [cytosol] + Nitrite [cytosol] | several | - | JMOCGI_03046 | -

Genes: JMOCGI_01954, JMOCGI_01955, JMOCGI_01390, JMOCGI_03046

Subsystem: Membrane bioenergetics